Pyruvate metabolism in Roseburia intestinalis
Subsystem of Roseburia intestinalis L1-82 (danielriosgarza/hungerGamesModel), a genome-scale metabolic model of Roseburia intestinalis. It holds 15 reactions and 18 genes.

reaction | equation | compartment | EC | gene rule | PMID
ACALD: acetaldehyde dehydrogenase (acetylating) | acetaldehyde + CoA + NAD+ <=> Acetyl-CoA + H+ + NADH | cytoplasm | 1.2.1.10 | 536231.75.peg.2797 | -
ACCOACL: Acetyl-CoA:carbon-dioxide ligase (ADP-forming) | Acetyl-CoA + Carboxybiotin-carboxyl-carrier protein => Holocarboxylase (biotin covalent bound to Lys residue of apoC) + Malonyl-CoA | cytoplasm | - | 536231.75.peg.338 or 536231.75.peg.2226 | -
POR4: Pyruvate-flavodoxin oxidoreductase (EC 1.2.7.-) | Acetyl-CoA + CO2 + Reduced ferredoxin <=> CoA + Oxidized ferredoxin + H+ + pyruvate | cytoplasm | - | (536231.75.peg.61 and 536231.75.peg.60) or 536231.75.peg.2834 | -
LDH_D: D-Lactate Dehydrogenase | (R)-lactate + NAD+ <=> H+ + NADH + pyruvate | cytoplasm | 1.1.1.28 | - | -
L_LACDr: L-Lactate dehydrogenase, reversible | 2 Ferricytochrome c + (S)-lactate <=> 2 Ferrocytochrome C + 2 H+ + pyruvate | cytoplasm | - | 536231.75.peg.1823 or 536231.75.peg.341 | -
PFL: pyruvate formate lyase | CoA + pyruvate => Acetyl-CoA + Formate | cytoplasm | 2.3.1.54 | 536231.75.peg.3524 and 536231.75.peg.3523 | -
PTAr: phosphotransacetylase | Acetyl-CoA + phosphate <=> Acetyl phosphate + CoA | cytoplasm | 2.3.1.8 | 536231.75.peg.150 | -
ACKr: acetate kinase | acetate + ATP <=> Acetyl phosphate + ADP | cytoplasm | 2.7.2.1, 2.7.2.15 | 536231.75.peg.3238 | -
ACYP_2: acylphosphatase (2) | Acetyl phosphate + H2O => acetate + H+ + phosphate | cytoplasm | 3.6.1.7 | 536231.75.peg.172 | -
ALCD19: alcohol dehydrogenase (glycerol) | D-Glyceraldehyde + H+ + NADH <=> Glycerol + NAD+ | cytoplasm | 1.1.1.21, 1.1.1.72 | 536231.75.peg.2797 | -
ALCD4: alcohol dehydrogenase (butanol) | butanol + NAD+ <=> Butanal + H+ + NADH | cytoplasm | 1.1.1, 1.1.1.- | 536231.75.peg.2801 | -
GLYOX: Hydroxyacylglutathione Hydrolase | H2O + (R)-S-lactoylglutathionate(1-) => Reduced glutathione + H+ + (R)-lactate | cytoplasm | 3.1.2.6 | 536231.75.peg.3309 | -
L_LACD2: L-Lactate dehydrogenase (ubiquinone) | (S)-lactate + Ubiquinone-8 => pyruvate + Ubiquinol-8 | cytoplasm | 1.1.2.3 | 536231.75.peg.1823 or 536231.75.peg.341 | -
L_LACD3: L-Lactate dehydrogenase (menaquinone) | (S)-lactate + Menaquinone 8 => Menaquinol 8 + pyruvate | cytoplasm | 1.1.2.3 | 536231.75.peg.1823 or 536231.75.peg.341 | -
MGSA: Methylglyoxal Synthase | Dihydroxyacetone phosphate => methylglyoxal + phosphate | cytoplasm | 4.2.3.3 | 536231.75.peg.2042 or 536231.75.peg.1726 or 536231.75.peg.2607 | -